Peptidoglycan biosynthesis in Campylobacter gracilis
Subsystem of 824.5 (emmamglass/PATHGENN), a genome-scale metabolic model of Campylobacter gracilis. It holds 6 reactions and 7 genes.
The model file names no subsystems; reactions are grouped by the subsystem or pathway that their identifiers have in BiGG, VMH, KEGG or MetaCyc, so a group may be only a fragment of its pathway.
Identifiers like psed:DM292_00360 are KEGG genes, often of other species, which seem to stand in for this genome's matching genes.

1. Undecaprenyl-diphosphate phosphohydrolase (rxn03901_c), EC 3.6.1.27
   Bactoprenyl diphosphate + H2O -> Phosphate + 2 H+ + Undecaprenylphosphate  (cytosol)
   Genes: psed:DM292_00360 or cgra:CGRAC_1877

2. Udpmurac(Oyl-L-Ala-D-Gamma-Glu-L-Lys-D-Ala-D-Ala):Undecaprenyl-Phosphate Phospho-N-Acetylmuramoyl-Pentapeptide-Transferase (rxn03903_c), EC 2.7.8.13
   Undecaprenylphosphate + UDPMurAc(oyl-L-Ala-D-gamma-Glu-L-Lys-D-Ala-D-Ala) <-> MurAc(oyl-L-Ala-D-gamma-Glu-L-Lys-D-Ala-D-Ala)-diphospho- undecaprenol + UMP  (cytosol)
   Genes: cgra:CGRAC_1538

3. Udp-N-Acetylmuramoyl-L-Alanyl-Gamma-D-Glutamyl-Meso-2,6-Diaminopimeloyl-D-Alanyl-D-Alanine:Undecaprenyl-Phosphate Phospho-N-Acetylmuramoyl-Pentapeptide-Transferase (rxn03904_c), EC 2.7.8.13
   UDP-N-acetylmuramoyl-L-alanyl-D-glutamyl-6-carboxy-L-lysyl-D-alanyl- D-alanine + Undecaprenylphosphate <-> UMP + Undecaprenyl-diphospho-N-acetylmuramoyl-L-alanyl-D-glutamyl-meso-2-6-diaminopimeloyl-D-alanyl-D-alanine  (cytosol)
   Genes: cgra:CGRAC_1538

4. Udp-N-Acetyl-D-Glucosamine:Undecaprenyl-Diphospho-N-Acetylmuramoyl-L-Alanyl-Gamma-D-Glutamyl-Meso-2,6-Diaminopimeloyl-D-Alanyl-D-Alanine 4-Beta-N-Acetylglucosaminlytransferase (rxn03408_c), EC 2.4.1.227
   Undecaprenyl-diphospho-N-acetylmuramoyl-L-alanyl-D-glutamyl-meso-2-6-diaminopimeloyl-D-alanyl-D-alanine + UDP-N-acetylglucosamine <-> Undecaprenyl-diphospho-N-acetylmuramoyl--N-acetylglucosamine-L-ala-D-glu-meso-2-6-diaminopimeloyl-D-ala-D-ala + UDP  (cytosol)
   Genes: cgra:CGRAC_1224

5. Udp-N-Acetyl-D-Glucosamine:N-Acetyl-Alpha-D-Muramyl(Oyl-L-Ala-Gamma-D-Glu-L-Lys-D-Ala-D-Ala)-Diphosphoundecaprenol 4-Beta-N-Acetylglucosaminlytransferase (rxn03933_c), EC 2.4.1.227
   MurAc(oyl-L-Ala-D-gamma-Glu-L-Lys-D-Ala-D-Ala)-diphospho- undecaprenol + UDP-N-acetylglucosamine <-> Undecaprenyl-diphospho-N-acetylmuramoyl-(N-acetylglucosamine)-L-alanyl-gamma-D-glutamyl-L-lysyl-D-alanyl-D-alanine + UDP  (cytosol)
   Genes: cgra:CGRAC_1224

6. Udp-N-Acetylmuramoyl-L-Alanyl-D-Glutamyl-L-Lysine:Alanyl-D-Alanine Ligase (Adp-Forming) (rxn03140_c), EC 6.3.2.10
   UDP-N-acetylmuramoyl-L-alanyl-D-glutamyl-L-lysine + ATP + Ala-Ala <-> UDP-N-acetylmuramoyl-L-alanyl-D-glutamyl-L-lysyl-D-alanyl-D-alanine + ADP + Phosphate + H+  (cytosol)
   Genes: hmo:HM1_1592 or slac:SKTS_14590 or cgra:CGRAC_1187

Genes: cgra:CGRAC_1224, cgra:CGRAC_1538, psed:DM292_00360, cgra:CGRAC_1877, hmo:HM1_1592, slac:SKTS_14590, cgra:CGRAC_1187